A KEGG organism pathway
Organism: Bacillus sp. YP1 (Prokaryotes > Bacteria > Bacilli > Bacillus)
Derived from the reference map by orthology, which does not show that the pathway is active here.

Reactions:
- L-Glutamate => L-Glutamyl 5-phosphate. ATP + L-Glutamate <=> ADP + L-Glutamyl 5-phosphate (R00239, EC 2.7.2.11). Catalysed by glutamate 5-kinase: QF06_05575, QF06_08315.
- L-Glutamyl 5-phosphate => L-Glutamate 5-semialdehyde. L-Glutamate 5-semialdehyde + Orthophosphate + NADP+ <=> L-Glutamyl 5-phosphate + NADPH + H+ (R03313, EC 1.2.1.41). Catalysed by glutamate-5-semialdehyde dehydrogenase: proA (QF06_05580).

Name of this pathway: Carbapenem biosynthesis - Bacillus sp. YP1
KEGG pathway bacy00332
Class: Metabolism > Biosynthesis of other secondary metabolites

Carbapenems are broad-spectrum beta-lactam antibiotics, which are often considered as the antibiotics of last resort. A naturally occurring carbapenem, thienamycin, was first discovered in Streptomyces cattleya. This diagram shows how a simple carbapenem, carbapenem-3-carboxylate, is synthesized from malonyl-CoA and pyrroline-5-carboxylate. For structurally complex carbapenems, such as thienamycin, olivanic acid, epi-thienamycin and carbapenems of the OA-6129 group, uncertainty remains about the mechanism and timing for the inversion of the C-5 carbapenam bridgehead, the desaturation of the C-2/C-3 bond and the attachment of the C-2 and C-6 side chains.
